A KEGG organism pathway
Organism: Ruania halotolerans (Prokaryotes > Bacteria > Actinomycetota > Ruania)
Derived from the reference map by orthology, which does not show that the pathway is active here.

Reaction sequence 1:
1) Nitrate => Nitrite. Nitrite + Acceptor + H2O <=> Nitrate + Reduced acceptor (R00798, EC 1.7.99.-). Catalysed by assimilatory nitrate reductase electron transfer subunit: LQF10_12540; assimilatory nitrate reductase catalytic subunit: LQF10_12545.
2) Nitrite => Ammonia. Ammonia + 3 NAD+ + 2 H2O <=> Nitrite + 3 NADH + 3 H+ (R00787, EC 1.7.1.15). Catalysed by nitrite reductase (NADH) large subunit: nirB (LQF10_12535); nitrite reductase (NADH) small subunit: nirD (LQF10_12530).

Name of this pathway: Nitrogen cycle - Ruania halotolerans
KEGG pathway rhal01310
Class: Pathway map
